A KEGG organism pathway
Organism: Bacillus cereus ATCC 14579 (Prokaryotes > Bacteria > Bacilli > Bacillus)
Projected from a reference pathway through KEGG orthologs, so not all of it need apply to this organism.

Genes:
* BC2623: Aspartate racemase [K01779; EC 5.1.1.13]

The pathway described above: Nonribosomal peptide structures - Bacillus cereus ATCC 14579
KEGG pathway bce01054
Class: Metabolism > Metabolism of terpenoids and polyketides
